One subsystem of AGORA2 Salmonella enterica subsp enterica serovar Agona str 38 O 03, a genome-scale metabolic model of Salmonella enterica subsp enterica serovar Agona str 38 O 03, version 2.01: 17 reactions and 23 genes.

- 5-amino-1-(5-phospho-D-ribosyl)imidazole-4-carboxylate + H+ → 5-amino-1-(5-phospho-D-ribosyl)imidazole + CO2 in the cytosol. 5aizc decarboxylase (EC 4.1.1.21), encoded by (SA38_RS19810 and SA38_RS19805) or SA38_RS19805 or SA38_RS19810. MetaNetX MNXR81638.
- 5-Hydroxyisourate + H2O ⇌ 5-Hydroxy-2-oxo-4-ureido-2,5-dihydro-1H-imidazole-5-carboxylate + H+ in the cytosol. 5-Hydroxyisourate amidohydrolase, encoded by WP_000459942.1 or WP_000126601.1 or SA38_RS17500.
- Adenosine + H2O + H+ → Inosine + Ammonium in the cytosol. Adenosine Deaminase (EC 3.5.4.4), encoded by SA38_RS18040 or WP_000565565.1. Rhea 24411; KEGG R01560; MetaNetX MNXR95432.
- Inosine + phosphate ⇌ Hypoxanthine + alpha-D-Ribose 1-phosphate in the cytosol. Purine-Nucleoside Phosphorylase (Inosine) (EC 2.4.2.1, 2.4.2.15), encoded by SA38_RS23370 or SA38_RS25150 or (WP_001119748.1 or WP_000224864.1). Rhea 27649; KEGG R01863; MetaNetX MNXR103347.
- Deoxyinosine + phosphate ⇌ 2-Deoxy-D-ribose 1-phosphate + Hypoxanthine in the cytosol. Purine-Nucleoside Phosphorylase (Deoxyinosine) (EC 2.4.2.1, 2.4.2.4), encoded by SA38_RS23370 or SA38_RS25150 or (WP_001119748.1 or WP_000224864.1). Rhea 27753; KEGG R02748; MetaNetX MNXR103348.
- 2-deoxyadenosine + phosphate ⇌ 2-Deoxy-D-ribose 1-phosphate + Adenine in the cytosol. Purine-Nucleoside Phosphorylase (Deoxyadenosine) (EC 2.4.2.1), encoded by SA38_RS23370 or SA38_RS25150 or (WP_000224864.1 or WP_001119748.1). Rhea 27745; KEGG R02557; MetaNetX MNXR103344.
- Deoxyguanosine + phosphate ⇌ 2-Deoxy-D-ribose 1-phosphate + Guanine in the cytosol. Purine-Nucleoside Phosphorylase (Deoxyguanosine) (EC 2.4.2.1, 2.4.2.4), encoded by SA38_RS23370 or SA38_RS25150 or (WP_000224864.1 or WP_001119748.1). Rhea 27741; KEGG R01969; MetaNetX MNXR103346.
- Guanine + H2O + H+ → Ammonium + Xanthine in the cytosol. Guanine Deaminase (EC 3.5.4.3), encoded by WP_000565565.1 or SA38_RS18040. Rhea 14668; KEGG R01676; MetaNetX MNXR100464.
- Diphosphate + Xanthosine 5-phosphate ⇌ 5-Phospho-alpha-D-ribose 1-diphosphate + Xanthine in the cytosol. Xanthine phosphoribosyltransferase, reversible (EC 2.4.2.22, 2.4.2.8), encoded by SA38_RS20185 or SA38_RS26915 or WP_001292018.1. MetaNetX MNXR70076.
- Guanosine + phosphate ⇌ Guanine + alpha-D-Ribose 1-phosphate in the cytosol. Purine-Nucleoside Phosphorylase (Guanosine) (EC 2.4.2.1, 2.4.2.15), encoded by SA38_RS23370 or SA38_RS25150 or (WP_000224864.1 or WP_001119748.1). Rhea 13236; KEGG R02147; MetaNetX MNXR103345.
- Nebularine + phosphate ⇌ Purine + alpha-D-Ribose 1-phosphate in the cytosol. Purine nucleoside:orthophosphate ribosyltransferase, encoded by WP_000224864.1 or WP_001119748.1.
- Adenosine + H2O → Adenine + D-ribose in the cytosol. adenosine hydrolase (EC 3.2.2.8), encoded by SA38_RS23760. MetaNetX MNXR68287.
- Allantoin + H2O → allantoate + H+ in the cytosol. allantoinase (EC 3.5.2.5), encoded by SA38_RS19760. MetaNetX MNXR81659.
- allantoate + H2O ⇌ (-)-Ureidoglycolate + Urea in the cytosol. Allantoate amidinohydrolase (EC 3.5.3.4), encoded by WP_000195681.1. MetaNetX MNXR665.
- NAD+ + (-)-Ureidoglycolate → H+ + NADH + Oxalureate in the cytosol. ureidoglycolate dehydrogenase (EC 1.1.1.154), encoded by (WP_000104231.1 or SA38_RS19780 or WP_000703929.1) or (WP_000104231.1 or SA38_RS19780 or WP_000703929.1). MetaNetX MNXR5296.
- NADP+ + (-)-Ureidoglycolate ⇌ H+ + NADPH + Oxalureate in the cytosol. (S)-urdglyc[c]:nad[c]P+ oxidoreductase (EC 1.1.1.154), encoded by (SA38_RS19780 or WP_000703929.1 or WP_000104231.1) or (SA38_RS19780 or WP_000703929.1 or WP_000104231.1). MetaNetX MNXR6856.
- H2O + IMP → Inosine + phosphate in the cytosol. 5-Nucleotidase (IMP) (EC 3.1.3.5, 3.1.3.99), encoded by SA38_RS19620 or SA38_RS22895 or SA38_RS23675. Rhea 27721; KEGG R01126; MetaNetX MNXR102030.

Genes: SA38_RS19810, SA38_RS19805, WP_000459942.1, WP_000126601.1, SA38_RS17500, SA38_RS18040, WP_000565565.1, SA38_RS23760, WP_000195681.1, SA38_RS19760, SA38_RS19620, SA38_RS22895, SA38_RS23675, WP_000224864.1, WP_001119748.1, SA38_RS23370, SA38_RS25150, WP_000104231.1, SA38_RS19780, WP_000703929.1, SA38_RS20185, SA38_RS26915, WP_001292018.1

Subsystem: Purine catabolism